Fatty acid metabolism in an organism that the file does not name
Subsystem of iCEL1314 (Mouse-GEM), a genome-scale metabolic model of an organism that the file does not name. It holds 34 reactions and 35 genes.

1. RM00238, EC 2.3.1.9
   2 Acetyl-CoA <=> CoA + Acetoacetyl-CoA  (mitochondrion)
   Genes: T02G5.7 or kat-1

2. RM01975, EC 1.1.1.35
   NADH + H+ + Acetoacetyl-CoA <=> NAD+ + (S)-3-Hydroxybutanoyl-CoA  (mitochondrion)
   Genes: B0272.3 or F54C8.1 or ech-8

3. RM03026, EC 4.2.1.17
   (S)-3-Hydroxybutanoyl-CoA <=> H2O + Crotonoyl-CoA  (mitochondrion)
   Genes: (ech-6 or ech-7) or (ech-1.2 or ech-1.1) or ech-3

4. RM01175, EC 1.3.8.7, 1.3.8.1
   Butanoyl-CoA + Electron transfer flavoprotein oxidized <=> Crotonoyl-CoA + Electron transfer flavoprotein reduced  (mitochondrion)
   Genes: (acdh-7 or acdh-8 or acdh-10) or (acdh-1 or acdh-2)

5. RM01282, EC 1.3.8.7, 1.3.8.9
   Palmitoyl-CoA (n-C16:0CoA) + Electron transfer flavoprotein oxidized <=> trans-Hexadec-2-enoyl-CoA + Electron transfer flavoprotein reduced  (mitochondrion)
   Genes: (acdh-7 or acdh-8 or acdh-10) or acdh-12

6. RM03990, EC 1.3.8.7, 1.3.8.9
   Tetradecanoyl-CoA (n-C14:0CoA) + Electron transfer flavoprotein oxidized <=> trans-Tetradec-2-enoyl-CoA + Electron transfer flavoprotein reduced  (mitochondrion)
   Genes: (acdh-7 or acdh-8 or acdh-10) or acdh-12

7. RM03857, EC 1.3.8.7
   Dodecanoyl-CoA (n-C12:0CoA) + Electron transfer flavoprotein oxidized <=> trans-Dodec-2-enoyl-CoA + Electron transfer flavoprotein reduced  (mitochondrion)
   Genes: acdh-7 or acdh-8 or acdh-10

8. RM04754, EC 1.3.8.7
   Decanoyl-CoA (n-C10:0CoA) + Electron transfer flavoprotein oxidized <=> trans-Dec-2-enoyl-CoA + Electron transfer flavoprotein reduced  (mitochondrion)
   Genes: acdh-7 or acdh-8 or acdh-10

9. RM03777, EC 1.3.8.7, 1.3.8.1
   Octanoyl-CoA (n-C8:0CoA) + Electron transfer flavoprotein oxidized <=> trans-Oct-2-enoyl-CoA + Electron transfer flavoprotein reduced  (mitochondrion)
   Genes: (acdh-7 or acdh-8 or acdh-10) or (acdh-1 or acdh-2)

10. RM04751, EC 1.3.8.7, 1.3.8.1
   Hexanoyl-CoA (n-C6:0CoA) + Electron transfer flavoprotein oxidized <=> trans-Hex-2-enoyl-CoA + Electron transfer flavoprotein reduced  (mitochondrion)
   Genes: (acdh-7 or acdh-8 or acdh-10) or (acdh-1 or acdh-2)

11. RC01280, EC 6.2.1.3
   ATP + CoA + Hexadecanoate (n-C16:0) => AMP + Diphosphate + Palmitoyl-CoA (n-C16:0CoA)  (cytosol)
   Genes: acs-2 or acs-3 or acs-4 or acs-5 or acs-13 or acs-15 or acs-17 or acs-18

12. RC01923, EC 2.3.1.21
   Palmitoyl-CoA (n-C16:0CoA) + L-Carnitine => CoA + L-Palmitoylcarnitine  (cytosol)
   Genes: cpt-1 or cpt-3 or cpt-4 or cpt-5 or cpt-6

13. RM01923, EC 2.3.1.21
   CoA + L-Palmitoylcarnitine => L-Carnitine + Palmitoyl-CoA (n-C16:0CoA)  (mitochondrion)
   Genes: cpt-2

14. RCC0055, EC 6.2.1.3
   ATP + CoA + Dodecanoate (n-C12:0) => AMP + Diphosphate + Dodecanoyl-CoA (n-C12:0CoA)  (cytosol)
   Genes: acs-2 or acs-3 or acs-4 or acs-5 or acs-13 or acs-15 or acs-17 or acs-18

15. RCC0056, EC 6.2.1.3
   ATP + CoA + tetradecanoate (n-C14:0) => AMP + Diphosphate + Tetradecanoyl-CoA (n-C14:0CoA)  (cytosol)
   Genes: acs-2 or acs-3 or acs-4 or acs-5 or acs-13 or acs-15 or acs-17 or acs-18

16. RC01704, EC 1.2.1.48
   NAD+ + H2O + 15-methylhexadecanal <=> 2 H+ + NADH + Fatty acid (C17:iso)  (cytosol)
   Genes: alh-4

17. RCC0102, EC 6.2.1.3
   ATP + CoA + Fatty acid (C17:iso) => AMP + Diphosphate + Fatty acyl (C17:iso) coa  (cytosol)
   Genes: acs-2 or acs-3 or acs-4 or acs-5 or acs-13 or acs-15 or acs-17 or acs-18

18. RCC0101, EC 6.2.1.3
   ATP + CoA + Fatty acid (C15:iso) => AMP + Diphosphate + Fatty acyl (C15:iso) coa  (cytosol)
   Genes: acs-2 or acs-3 or acs-4 or acs-5 or acs-13 or acs-15 or acs-17 or acs-18

19. RC01998, EC 1.1.1.192
   2 NAD+ + H2O + hydroxy alkyl chain <=> 3 H+ + 2 NADH + R total 7  (cytosol)
   Genes: fard-1

20. RCC0127, EC 6.2.1.3
   ATP + CoA + R total 6 => AMP + Diphosphate + R total 6 Coenzyme A  (cytosol)
   Genes: acs-2 or acs-3 or acs-4 or acs-5 or acs-13 or acs-15 or acs-17 or acs-18

21. RCC0128, EC 6.2.1.3
   ATP + CoA + R total => AMP + Diphosphate + R total Coenzyme A  (cytosol)
   Genes: acs-2 or acs-3 or acs-4 or acs-5 or acs-13 or acs-15 or acs-17 or acs-18

22. RCC0129, EC 6.2.1.3
   ATP + CoA + R total 3 position => AMP + Diphosphate + R total 3 Coenzyme A  (cytosol)
   Genes: acs-2 or acs-3 or acs-4 or acs-5 or acs-13 or acs-15 or acs-17 or acs-18

23. RC00238, EC 2.3.1.9
   2 Acetyl-CoA <=> CoA + Acetoacetyl-CoA  (cytosol)
   Genes: T02G5.7

24. RC01975, EC 1.1.1.35
   H+ + NADH + Acetoacetyl-CoA <=> NAD+ + (S)-3-Hydroxybutanoyl-CoA  (cytosol)
   Genes: F54C8.1 or ech-8 or ech-9 or hacd-1

25. RCC0130, EC 6.2.1.3
   ATP + CoA + Vaccenic acid => AMP + Diphosphate + Vaccenyl coenzyme A  (cytosol)
   Genes: acs-2 or acs-3 or acs-4 or acs-5 or acs-13 or acs-15 or acs-17 or acs-18

26. RCC0147, EC 6.2.1.3
   ATP + CoA + Palmitoleic acid => AMP + Diphosphate + Palmitoleyl-coA  (cytosol)
   Genes: acs-2 or acs-3 or acs-4 or acs-5 or acs-13 or acs-15 or acs-17 or acs-18

27. RCC0148, EC 6.2.1.3
   ATP + CoA + cis-9,10-methylenehexadecanoic acid => AMP + Diphosphate + cis-9,10-methylenehexadecanoyl coa  (cytosol)
   Genes: acs-2 or acs-3 or acs-4 or acs-5 or acs-13 or acs-15 or acs-17 or acs-18

28. RCC0149, EC 6.2.1.3
   ATP + CoA + cis-11,12-methyleneoctadecanoic acid => AMP + Diphosphate + cis-11,12-methyleneoctadecanoyl coa  (cytosol)
   Genes: acs-2 or acs-3 or acs-4 or acs-5 or acs-13 or acs-15 or acs-17 or acs-18

29. RCC0150, EC 6.2.1.3
   ATP + CoA + R total 2 position => AMP + Diphosphate + R total 2 coenzyme A  (cytosol)
   Genes: acs-2 or acs-3 or acs-4 or acs-5 or acs-13 or acs-15 or acs-17 or acs-18

30. RCC0151, EC 6.2.1.3
   ATP + CoA + R total 4 position => AMP + Diphosphate + R total 4 coenzyme A  (cytosol)
   Genes: acs-2 or acs-3 or acs-4 or acs-5 or acs-13 or acs-15 or acs-17 or acs-18

31. RCC0152, EC 6.2.1.3
   ATP + CoA + R total 5 position => AMP + Diphosphate + R total 5 coenzyme A  (cytosol)
   Genes: acs-2 or acs-3 or acs-4 or acs-5 or acs-13 or acs-15 or acs-17 or acs-18

32. DMN0030
   Palmitoleic acid =>  (cytosol)
   Genes: NA

33. DMN0031
   cis-9,10-methylenehexadecanoic acid =>  (cytosol)
   Genes: NA

34. DMN0032
   cis-11,12-methyleneoctadecanoic acid =>  (cytosol)
   Genes: NA